Fatty acid metabolism - Paracoccus aminovorans
KEGG pathway pamn01212
Organism: Paracoccus aminovorans (Prokaryotes > Bacteria > Alphaproteobacteria > Paracoccus)
The steps and any description are KEGG's general ones. This genome's genes are matched to them by orthology.
Class: Pathway map

Fatty acid biosynthesis, elongation (module M00083, complete in this genome):
Step 1: Acetyl-[acyl-carrier protein] + Malonyl-[acyl-carrier protein] => Acetoacetyl-[acp]. Acetyl-[acyl-carrier protein] + Malonyl-[acyl-carrier protein] <=> Acetoacetyl-[acp] + CO2 + Acyl-carrier protein (R04355, EC 2.3.1.179, 2.3.1.41). Catalysed by 3-oxoacyl-[acyl-carrier-protein] synthase I: fabB3 (JCM7685_1930); 3-oxoacyl-[acyl-carrier-protein] synthase II: JCM7685_1014.
Step 2: Acetoacetyl-[acp] => (3R)-3-Hydroxybutanoyl-[acyl-carrier protein]. (3R)-3-Hydroxybutanoyl-[acyl-carrier protein] + NADP+ <=> Acetoacetyl-[acp] + NADPH + H+ (R04533, EC 1.1.1.100). Catalysed by 3-oxoacyl-[acyl-carrier protein] reductase: fabG1 (JCM7685_1323), fabG3 (JCM7685_2813), pAMV3p0122.
Step 3: (3R)-3-Hydroxybutanoyl-[acyl-carrier protein] => But-2-enoyl-[acyl-carrier protein]. (3R)-3-Hydroxybutanoyl-[acyl-carrier protein] <=> But-2-enoyl-[acyl-carrier protein] + H2O (R04428, EC 4.2.1.59). Catalysed by 3-hydroxyacyl-[acyl-carrier protein] dehydratase / trans-2-decenoyl-[acyl-carrier protein] isomerase: fabA (JCM7685_1929); 3-hydroxyacyl-[acyl-carrier-protein] dehydratase: JCM7685_2123.
Step 4: But-2-enoyl-[acyl-carrier protein] => Butyryl-[acp]. Butyryl-[acp] + NAD+ <=> But-2-enoyl-[acyl-carrier protein] + NADH + H+ (R04429, EC 1.3.1.9). Catalysed by enoyl-[acyl-carrier protein] reductase I: fabI1 (JCM7685_1931), fabI3 (JCM7685_2330). Alternatively: Butyryl-[acp] + NADP+ <=> But-2-enoyl-[acyl-carrier protein] + NADPH + H+ (R04430, EC 1.3.1.10). Catalysed by enoyl-[acyl-carrier protein] reductase I: fabI1, fabI3.
Step 5: Butyryl-[acp] + Malonyl-[acyl-carrier protein] => 3-Oxohexanoyl-[acp]. Butyryl-[acp] + Malonyl-[acyl-carrier protein] <=> 3-Oxohexanoyl-[acp] + CO2 + Acyl-carrier protein (R04952, EC 2.3.1.179, 2.3.1.41). Catalysed by 3-oxoacyl-[acyl-carrier-protein] synthase I: fabB3; 3-oxoacyl-[acyl-carrier-protein] synthase II: JCM7685_1014.
Step 6: 3-Oxohexanoyl-[acp] => (3R)-3-Hydroxyhexanoyl-[acyl-carrier protein]. (3R)-3-Hydroxyhexanoyl-[acyl-carrier protein] + NADP+ <=> 3-Oxohexanoyl-[acp] + NADPH + H+ (R04953, EC 1.1.1.100). Catalysed by 3-oxoacyl-[acyl-carrier protein] reductase: fabG1, fabG3, pAMV3p0122.
Step 7: (3R)-3-Hydroxyhexanoyl-[acyl-carrier protein] => trans-Hex-2-enoyl-[acp]. (3R)-3-Hydroxyhexanoyl-[acyl-carrier protein] <=> trans-Hex-2-enoyl-[acp] + H2O (R04954, EC 4.2.1.59). Catalysed by 3-hydroxyacyl-[acyl-carrier protein] dehydratase / trans-2-decenoyl-[acyl-carrier protein] isomerase: fabA; 3-hydroxyacyl-[acyl-carrier-protein] dehydratase: JCM7685_2123.
Step 8: trans-Hex-2-enoyl-[acp] => Hexanoyl-[acp]. Hexanoyl-[acp] + NAD+ <=> trans-Hex-2-enoyl-[acp] + NADH + H+ (R04955, EC 1.3.1.9). Catalysed by enoyl-[acyl-carrier protein] reductase I: fabI1, fabI3. Alternatively: Hexanoyl-[acp] + NADP+ <=> trans-Hex-2-enoyl-[acp] + NADPH + H+ (R04956, EC 1.3.1.10). Catalysed by enoyl-[acyl-carrier protein] reductase I: fabI1, fabI3.
Step 9: Hexanoyl-[acp] + Malonyl-[acyl-carrier protein] => 3-Oxooctanoyl-[acp]. Hexanoyl-[acp] + Malonyl-[acyl-carrier protein] <=> 3-Oxooctanoyl-[acp] + CO2 + Acyl-carrier protein (R04957, EC 2.3.1.179, 2.3.1.41). Catalysed by 3-oxoacyl-[acyl-carrier-protein] synthase I: fabB3; 3-oxoacyl-[acyl-carrier-protein] synthase II: JCM7685_1014.
Step 10: 3-Oxooctanoyl-[acp] => (3R)-3-Hydroxyoctanoyl-[acyl-carrier protein]. (3R)-3-Hydroxyoctanoyl-[acyl-carrier protein] + NADP+ <=> 3-Oxooctanoyl-[acp] + NADPH + H+ (R04536, EC 1.1.1.100). Catalysed by 3-oxoacyl-[acyl-carrier protein] reductase: fabG1, fabG3, pAMV3p0122.
Step 11: (3R)-3-Hydroxyoctanoyl-[acyl-carrier protein] => trans-Oct-2-enoyl-[acp]. (3R)-3-Hydroxyoctanoyl-[acyl-carrier protein] <=> trans-Oct-2-enoyl-[acp] + H2O (R04537, EC 4.2.1.59). Catalysed by 3-hydroxyacyl-[acyl-carrier protein] dehydratase / trans-2-decenoyl-[acyl-carrier protein] isomerase: fabA; 3-hydroxyacyl-[acyl-carrier-protein] dehydratase: JCM7685_2123.
Step 12: trans-Oct-2-enoyl-[acp] => Octanoyl-[acp]. Octanoyl-[acp] + NAD+ <=> trans-Oct-2-enoyl-[acp] + NADH + H+ (R04958, EC 1.3.1.9). Catalysed by enoyl-[acyl-carrier protein] reductase I: fabI1, fabI3. Alternatively: Octanoyl-[acp] + NADP+ <=> trans-Oct-2-enoyl-[acp] + NADPH + H+ (R04959, EC 1.3.1.10). Catalysed by enoyl-[acyl-carrier protein] reductase I: fabI1, fabI3.
Step 13: Octanoyl-[acp] + Malonyl-[acyl-carrier protein] => 3-Oxodecanoyl-[acp]. Octanoyl-[acp] + Malonyl-[acyl-carrier protein] <=> 3-Oxodecanoyl-[acp] + CO2 + Acyl-carrier protein (R04960, EC 2.3.1.179, 2.3.1.41). Catalysed by 3-oxoacyl-[acyl-carrier-protein] synthase I: fabB3; 3-oxoacyl-[acyl-carrier-protein] synthase II: JCM7685_1014.
Step 14: 3-Oxodecanoyl-[acp] => (3R)-3-Hydroxydecanoyl-[acyl-carrier protein]. (3R)-3-Hydroxydecanoyl-[acyl-carrier protein] + NADP+ <=> 3-Oxodecanoyl-[acp] + NADPH (R04534, EC 1.1.1.100). Catalysed by 3-oxoacyl-[acyl-carrier protein] reductase: fabG1, fabG3, pAMV3p0122.
Step 15: (3R)-3-Hydroxydecanoyl-[acyl-carrier protein] => trans-Dec-2-enoyl-[acp]. (3R)-3-Hydroxydecanoyl-[acyl-carrier protein] <=> trans-Dec-2-enoyl-[acp] + H2O (R04535, EC 4.2.1.59). Catalysed by 3-hydroxyacyl-[acyl-carrier protein] dehydratase / trans-2-decenoyl-[acyl-carrier protein] isomerase: fabA; 3-hydroxyacyl-[acyl-carrier-protein] dehydratase: JCM7685_2123.
Step 16: trans-Dec-2-enoyl-[acp] => Decanoyl-[acp]. Decanoyl-[acp] + NAD+ <=> trans-Dec-2-enoyl-[acp] + NADH + H+ (R04961, EC 1.3.1.9). Catalysed by enoyl-[acyl-carrier protein] reductase I: fabI1, fabI3. Alternatively: Decanoyl-[acp] + NADP+ <=> trans-Dec-2-enoyl-[acp] + NADPH + H+ (R04962, EC 1.3.1.10). Catalysed by enoyl-[acyl-carrier protein] reductase I: fabI1, fabI3.
Step 17: Decanoyl-[acp] + Malonyl-[acyl-carrier protein] => 3-Oxododecanoyl-[acp]. Decanoyl-[acp] + Malonyl-[acyl-carrier protein] <=> 3-Oxododecanoyl-[acp] + CO2 + Acyl-carrier protein (R04963, EC 2.3.1.179, 2.3.1.41). Catalysed by 3-oxoacyl-[acyl-carrier-protein] synthase I: fabB3; 3-oxoacyl-[acyl-carrier-protein] synthase II: JCM7685_1014.
Step 18: 3-Oxododecanoyl-[acp] => (3R)-3-Hydroxydodecanoyl-[acyl-carrier protein]. (3R)-3-Hydroxydodecanoyl-[acyl-carrier protein] + NADP+ <=> 3-Oxododecanoyl-[acp] + NADPH + H+ (R04964, EC 1.1.1.100). Catalysed by 3-oxoacyl-[acyl-carrier protein] reductase: fabG1, fabG3, pAMV3p0122.
Step 19: (3R)-3-Hydroxydodecanoyl-[acyl-carrier protein] => trans-Dodec-2-enoyl-[acp]. (3R)-3-Hydroxydodecanoyl-[acyl-carrier protein] <=> trans-Dodec-2-enoyl-[acp] + H2O (R04965, EC 4.2.1.59). Catalysed by 3-hydroxyacyl-[acyl-carrier protein] dehydratase / trans-2-decenoyl-[acyl-carrier protein] isomerase: fabA; 3-hydroxyacyl-[acyl-carrier-protein] dehydratase: JCM7685_2123.
Step 20: trans-Dodec-2-enoyl-[acp] => Dodecanoyl-[acyl-carrier protein]. Dodecanoyl-[acyl-carrier protein] + NAD+ <=> trans-Dodec-2-enoyl-[acp] + NADH + H+ (R04724, EC 1.3.1.9). Catalysed by enoyl-[acyl-carrier protein] reductase I: fabI1, fabI3. Alternatively: Dodecanoyl-[acyl-carrier protein] + NADP+ <=> trans-Dodec-2-enoyl-[acp] + NADPH + H+ (R04725, EC 1.3.1.10). Catalysed by enoyl-[acyl-carrier protein] reductase I: fabI1, fabI3.
Step 21: Dodecanoyl-[acyl-carrier protein] + Malonyl-[acyl-carrier protein] => 3-Oxotetradecanoyl-[acp]. Dodecanoyl-[acyl-carrier protein] + Malonyl-[acyl-carrier protein] <=> 3-Oxotetradecanoyl-[acp] + CO2 + Acyl-carrier protein (R04726, EC 2.3.1.179, 2.3.1.41). Catalysed by 3-oxoacyl-[acyl-carrier-protein] synthase I: fabB3; 3-oxoacyl-[acyl-carrier-protein] synthase II: JCM7685_1014.
Step 22: 3-Oxotetradecanoyl-[acp] => (3R)-3-Hydroxytetradecanoyl-[acyl-carrier protein]. (3R)-3-Hydroxytetradecanoyl-[acyl-carrier protein] + NADP+ <=> 3-Oxotetradecanoyl-[acp] + NADPH + H+ (R04566, EC 1.1.1.100). Catalysed by 3-oxoacyl-[acyl-carrier protein] reductase: fabG1, fabG3, pAMV3p0122.
Step 23: (3R)-3-Hydroxytetradecanoyl-[acyl-carrier protein] => trans-Tetradec-2-enoyl-[acp]. (3R)-3-Hydroxytetradecanoyl-[acyl-carrier protein] <=> trans-Tetradec-2-enoyl-[acp] + H2O (R04568, EC 4.2.1.59). Catalysed by 3-hydroxyacyl-[acyl-carrier protein] dehydratase / trans-2-decenoyl-[acyl-carrier protein] isomerase: fabA; 3-hydroxyacyl-[acyl-carrier-protein] dehydratase: JCM7685_2123.
Step 24: trans-Tetradec-2-enoyl-[acp] => Tetradecanoyl-[acp]. Tetradecanoyl-[acp] + NAD+ <=> trans-Tetradec-2-enoyl-[acp] + NADH + H+ (R04966, EC 1.3.1.9). Catalysed by enoyl-[acyl-carrier protein] reductase I: fabI1, fabI3. Alternatively: Tetradecanoyl-[acp] + NADP+ <=> trans-Tetradec-2-enoyl-[acp] + NADPH + H+ (R04967, EC 1.3.1.10). Catalysed by enoyl-[acyl-carrier protein] reductase I: fabI1, fabI3.
Step 25: Tetradecanoyl-[acp] + Malonyl-[acyl-carrier protein] => 3-Oxohexadecanoyl-[acp]. Tetradecanoyl-[acp] + Malonyl-[acyl-carrier protein] <=> 3-Oxohexadecanoyl-[acp] + CO2 + Acyl-carrier protein (R04968, EC 2.3.1.179, 2.3.1.41). Catalysed by 3-oxoacyl-[acyl-carrier-protein] synthase I: fabB3; 3-oxoacyl-[acyl-carrier-protein] synthase II: JCM7685_1014.
Step 26: 3-Oxohexadecanoyl-[acp] => (3R)-3-Hydroxypalmitoyl-[acyl-carrier protein]. (3R)-3-Hydroxypalmitoyl-[acyl-carrier protein] + NADP+ <=> 3-Oxohexadecanoyl-[acp] + NADPH + H+ (R04543, EC 1.1.1.100). Catalysed by 3-oxoacyl-[acyl-carrier protein] reductase: fabG1, fabG3, pAMV3p0122.
Step 27: (3R)-3-Hydroxypalmitoyl-[acyl-carrier protein] => trans-Hexadec-2-enoyl-[acp]. (3R)-3-Hydroxypalmitoyl-[acyl-carrier protein] <=> trans-Hexadec-2-enoyl-[acp] + H2O (R04544, EC 4.2.1.59). Catalysed by 3-hydroxyacyl-[acyl-carrier protein] dehydratase / trans-2-decenoyl-[acyl-carrier protein] isomerase: fabA; 3-hydroxyacyl-[acyl-carrier-protein] dehydratase: JCM7685_2123.
Step 28: trans-Hexadec-2-enoyl-[acp] => Hexadecanoyl-[acp]. Hexadecanoyl-[acp] + NAD+ <=> trans-Hexadec-2-enoyl-[acp] + NADH + H+ (R04969, EC 1.3.1.9). Catalysed by enoyl-[acyl-carrier protein] reductase I: fabI1, fabI3. Alternatively: Hexadecanoyl-[acp] + NADP+ <=> trans-Hexadec-2-enoyl-[acp] + NADPH + H+ (R04970, EC 1.3.1.10). Catalysed by enoyl-[acyl-carrier protein] reductase I: fabI1, fabI3.

Fatty acid biosynthesis, initiation (module M00082, complete in this genome):
Step 1: Acetyl-CoA => Malonyl-CoA. ATP + Acetyl-CoA + HCO3- <=> ADP + Orthophosphate + Malonyl-CoA (R00742, EC 6.4.1.2). Catalysed by acetyl-CoA carboxylase, biotin carboxylase subunit: JCM7685_1806; acetyl-CoA carboxylase carboxyl transferase subunit alpha: JCM7685_0648; acetyl-CoA carboxylase carboxyl transferase subunit beta: JCM7685_0828; acetyl-CoA carboxylase biotin carboxyl carrier protein: JCM7685_1805; acetyl-CoA/propionyl-CoA/long-chain acyl-CoA carboxylase, biotin carboxylase, biotin carboxyl carrier protein: pAMV3p0048.
Step 2: Malonyl-CoA => Malonyl-[acyl-carrier protein]. Malonyl-CoA + Acyl-carrier protein <=> CoA + Malonyl-[acyl-carrier protein] (R01626, EC 2.3.1.39). Catalysed by [acyl-carrier-protein] S-malonyltransferase: fabD (JCM7685_1322).
Step 3: From the substrate of step 1: Acetyl-CoA => Acetyl-[acyl-carrier protein]. Reaction R01624. No gene is listed for this step.
Step 4: Acetyl-[acyl-carrier protein] + Malonyl-[acyl-carrier protein] => Acetoacetyl-[acp]. Reaction R04355 (fabB3, JCM7685_1014), as in step 1 of module M00083.
Alternative to steps 3-4: Acetyl-CoA + Malonyl-[acyl-carrier protein] => Acetoacetyl-[acp]. Acetyl-CoA + Malonyl-[acyl-carrier protein] <=> Acetoacetyl-[acp] + CoA + CO2 (R10707, EC 2.3.1.180). Catalysed by 3-oxoacyl-[acyl-carrier-protein] synthase III: fabH (JCM7685_2043).

Further reactions:
trans-Hexadec-2-enoyl-CoA <=> (S)-3-Hydroxyhexadecanoyl-CoA. (S)-3-Hydroxyhexadecanoyl-CoA <=> trans-Hexadec-2-enoyl-CoA + H2O (R04738, EC 4.2.1.17). Catalysed by 3-hydroxyacyl-CoA dehydrogenase / enoyl-CoA hydratase / 3-hydroxybutyryl-CoA epimerase: JCM7685_1049.
(S)-3-Hydroxyhexadecanoyl-CoA <=> 3-Oxopalmitoyl-CoA. (S)-3-Hydroxyhexadecanoyl-CoA + NAD+ <=> 3-Oxopalmitoyl-CoA + NADH + H+ (R04737, EC 1.1.1.35). Catalysed by 3-hydroxyacyl-CoA dehydrogenase / enoyl-CoA hydratase / 3-hydroxybutyryl-CoA epimerase: JCM7685_1049.
trans-Tetradec-2-enoyl-CoA <=> (S)-3-Hydroxytetradecanoyl-CoA. (S)-3-Hydroxytetradecanoyl-CoA <=> trans-Tetradec-2-enoyl-CoA + H2O (R04740, EC 4.2.1.17). Catalysed by 3-hydroxyacyl-CoA dehydrogenase / enoyl-CoA hydratase / 3-hydroxybutyryl-CoA epimerase: JCM7685_1049.
(S)-3-Hydroxytetradecanoyl-CoA <=> 3-Oxotetradecanoyl-CoA. (S)-3-Hydroxytetradecanoyl-CoA + NAD+ <=> 3-Oxotetradecanoyl-CoA + NADH (R04739, EC 1.1.1.35). Catalysed by 3-hydroxyacyl-CoA dehydrogenase / enoyl-CoA hydratase / 3-hydroxybutyryl-CoA epimerase: JCM7685_1049.
2-trans-Dodecenoyl-CoA <=> (S)-3-Hydroxydodecanoyl-CoA. (S)-3-Hydroxydodecanoyl-CoA <=> 2-trans-Dodecenoyl-CoA + H2O (R04170, EC 4.2.1.17). Catalysed by 3-hydroxyacyl-CoA dehydrogenase / enoyl-CoA hydratase / 3-hydroxybutyryl-CoA epimerase: JCM7685_1049.
(S)-3-Hydroxydodecanoyl-CoA <=> 3-Oxododecanoyl-CoA. (S)-3-Hydroxydodecanoyl-CoA + NAD+ <=> 3-Oxododecanoyl-CoA + NADH + H+ (R04741, EC 1.1.1.35). Catalysed by 3-hydroxyacyl-CoA dehydrogenase / enoyl-CoA hydratase / 3-hydroxybutyryl-CoA epimerase: JCM7685_1049.
trans-Dec-2-enoyl-CoA <=> (S)-Hydroxydecanoyl-CoA. (S)-Hydroxydecanoyl-CoA <=> trans-Dec-2-enoyl-CoA + H2O (R04744, EC 4.2.1.17). Catalysed by 3-hydroxyacyl-CoA dehydrogenase / enoyl-CoA hydratase / 3-hydroxybutyryl-CoA epimerase: JCM7685_1049.
trans-Oct-2-enoyl-CoA <=> (S)-3-Hydroxyoctanoyl-CoA. (S)-3-Hydroxyoctanoyl-CoA <=> trans-Oct-2-enoyl-CoA + H2O (R04746, EC 4.2.1.17). Catalysed by 3-hydroxyacyl-CoA dehydrogenase / enoyl-CoA hydratase / 3-hydroxybutyryl-CoA epimerase: JCM7685_1049.
(S)-3-Hydroxyoctanoyl-CoA <=> 3-Oxooctanoyl-CoA. (S)-3-Hydroxyoctanoyl-CoA + NAD+ <=> 3-Oxooctanoyl-CoA + NADH + H+ (R04745, EC 1.1.1.35). Catalysed by 3-hydroxyacyl-CoA dehydrogenase / enoyl-CoA hydratase / 3-hydroxybutyryl-CoA epimerase: JCM7685_1049.
trans-Hex-2-enoyl-CoA <=> (S)-Hydroxyhexanoyl-CoA. (S)-Hydroxyhexanoyl-CoA <=> trans-Hex-2-enoyl-CoA + H2O (R04749, EC 4.2.1.17). Catalysed by 3-hydroxyacyl-CoA dehydrogenase / enoyl-CoA hydratase / 3-hydroxybutyryl-CoA epimerase: JCM7685_1049.
(S)-Hydroxyhexanoyl-CoA <=> 3-Oxohexanoyl-CoA. (S)-Hydroxyhexanoyl-CoA + NAD+ <=> 3-Oxohexanoyl-CoA + NADH + H+ (R04748, EC 1.1.1.35). Catalysed by 3-hydroxyacyl-CoA dehydrogenase / enoyl-CoA hydratase / 3-hydroxybutyryl-CoA epimerase: JCM7685_1049.
3-Oxohexanoyl-CoA <=> Butanoyl-CoA + Acetyl-CoA. Acetyl-CoA + Butanoyl-CoA <=> CoA + 3-Oxohexanoyl-CoA (R01177, EC 2.3.1.9). Catalysed by acetyl-CoA C-acetyltransferase: JCM7685_0786, JCM7685_1051, JCM7685_2399, bktB (JCM7685_2904), pAMV3p0029, atoB (pAMV3p0648).
Crotonoyl-CoA <=> (S)-3-Hydroxybutanoyl-CoA. (S)-3-Hydroxybutanoyl-CoA <=> Crotonoyl-CoA + H2O (R03026, EC 4.2.1.17). Catalysed by 3-hydroxyacyl-CoA dehydrogenase / enoyl-CoA hydratase / 3-hydroxybutyryl-CoA epimerase: JCM7685_1049.
(S)-3-Hydroxybutanoyl-CoA <=> Acetoacetyl-CoA. (S)-3-Hydroxybutanoyl-CoA + NAD+ <=> Acetoacetyl-CoA + NADH + H+ (R01975, EC 1.1.1.35). Catalysed by 3-hydroxyacyl-CoA dehydrogenase / enoyl-CoA hydratase / 3-hydroxybutyryl-CoA epimerase: JCM7685_1049.
Acetoacetyl-CoA <=> Acetyl-CoA. 2 Acetyl-CoA <=> CoA + Acetoacetyl-CoA (R00238, EC 2.3.1.9). Catalysed by acetyl-CoA C-acetyltransferase: JCM7685_0786, JCM7685_1051, JCM7685_2399, bktB, pAMV3p0029, atoB.
Hexadecanoic acid => Palmitoyl-CoA. ATP + Hexadecanoic acid + CoA <=> AMP + Palmitoyl-CoA + Diphosphate (R01280, EC 6.2.1.3). Catalysed by long-chain-fatty-acid---CoA ligase: pAMV3p0028.
Hexadecanoyl-[acp] => 3-Oxostearoyl-[acp]. Hexadecanoyl-[acp] + Malonyl-[acyl-carrier protein] <=> 3-Oxostearoyl-[acp] + Acyl-carrier protein + CO2 (R07762, EC 2.3.1.179, 2.3.1.41). Catalysed by 3-oxoacyl-[acyl-carrier-protein] synthase I: fabB3; 3-oxoacyl-[acyl-carrier-protein] synthase II: JCM7685_1014.
3-Oxostearoyl-[acp] => (3R)-3-Hydroxyoctadecanoyl-[acyl-carrier protein]. 3-Oxostearoyl-[acp] + NADPH + H+ <=> (3R)-3-Hydroxyoctadecanoyl-[acyl-carrier protein] + NADP+ (R07763, EC 1.1.1.100). Catalysed by 3-oxoacyl-[acyl-carrier protein] reductase: fabG1, fabG3, pAMV3p0122.
(3R)-3-Hydroxyoctadecanoyl-[acyl-carrier protein] => (2E)-Octadecenoyl-[acp]. (3R)-3-Hydroxyoctadecanoyl-[acyl-carrier protein] <=> (2E)-Octadecenoyl-[acp] + H2O (R07764, EC 2.3.1.-, 4.2.1.-). Catalysed by 3-hydroxyacyl-[acyl-carrier-protein] dehydratase: JCM7685_2123.
(2E)-Octadecenoyl-[acp] => Octadecanoyl-[acyl-carrier protein]. (2E)-Octadecenoyl-[acp] + NADH + H+ <=> Octadecanoyl-[acyl-carrier protein] + NAD+ (R07765, EC 1.3.1.9). Catalysed by enoyl-[acyl-carrier protein] reductase I: fabI1, fabI3.

Modules complete in this genome:
beta-Oxidation, acyl-CoA synthesis (M00086)
Fatty acid biosynthesis, initiation (M00082)
Fatty acid biosynthesis, elongation (M00083)
